Cardiolipin Biosynthesis CL(i-12:0/i-18:0/i-21:0/a-13:0) (SMP0053271, PW054179)

Organism: Homo sapiens
Category: Disease

Reactions
1. NADH + Dihydroxyacetone phosphate + Hydrogen Ion => NAD + Glycerol 3-phosphate; catalyst: Glycerol-3-phosphate dehydrogenase [NAD(+)], cytoplasmic (GPD1)
2. Isododecanoyl-CoA + Glycerol 3-phosphate => Coenzyme A + LPA(i-12:0/0:0); catalyst: Glycerol-3-phosphate acyltransferase 1, mitochondrial (GPAM)
3. LPA(i-12:0/0:0) + Isooctadecanoyl-CoA => Coenzyme A + PA(i-12:0/i-18:0); catalyst: 1-acyl-sn-glycerol-3-phosphate acyltransferase epsilon (AGPAT5)
4. Cytidine triphosphate + PA(i-12:0/i-18:0) => CDP-DG(i-12:0/i-18:0) + Pyrophosphate; catalyst: Phosphatidate cytidylyltransferase 2 (CDS2); EC 2.7.7.41
5. CDP-DG(i-12:0/i-18:0) + Glycerol 3-phosphate => Cytidine monophosphate + PGP(i-12:0/i-18:0); catalyst: CDP-diacylglycerol--glycerol-3-phosphate 3-phosphatidyltransferase, mitochondrial (PGS1); EC 2.7.8.5
6. Water + PGP(i-12:0/i-18:0) => PG(i-12:0/i-18:0) + Phosphate; catalyst: Phosphatidylglycerophosphatase and protein-tyrosine phosphatase 1 (PTPMT1)
7. CDP-DG(i-21:0/a-13:0) + PG(i-12:0/i-18:0) => Cytidine monophosphate + CL(i-12:0/i-18:0/i-21:0/a-13:0); catalyst: Cardiolipin synthase (CRLS1)

Linked pathways
Glycolysis via Dihydroxyacetone phosphate

Proteins
Phosphatidate cytidylyltransferase 2 (CDS2, O95674); Cardiolipin synthase (CRLS1, Q9UJA2); CDP-diacylglycerol--glycerol-3-phosphate 3-phosphatidyltransferase, mitochondrial (PGS1, Q32NB8); Glycerol-3-phosphate acyltransferase 1, mitochondrial (GPAM, Q9HCL2); Glycerol-3-phosphate dehydrogenase [NAD(+)], cytoplasmic (GPD1, P21695); Phosphatidylglycerophosphatase and protein-tyrosine phosphatase 1 (PTPMT1, Q8WUK0); 1-acyl-sn-glycerol-3-phosphate acyltransferase epsilon (AGPAT5, Q9NUQ2)

Metabolites
CDP-DG(i-12:0/i-18:0); CDP-DG(i-21:0/a-13:0); CL(i-12:0/i-18:0/i-21:0/a-13:0); Coenzyme A; Cytidine monophosphate; Cytidine triphosphate; Dihydroxyacetone phosphate; Glycerol 3-phosphate; Hydrogen Ion; Isododecanoyl-CoA; Isooctadecanoyl-CoA; LPA(i-12:0/0:0); NAD; NADH; PA(i-12:0/i-18:0); PG(i-12:0/i-18:0); PGP(i-12:0/i-18:0); Phosphate; Pyrophosphate; Water

Description
Cardiolipin (CL) is an important component of the inner mitochondrial membrane where it constitutes about 20% of the total lipid composition. It is essential for the optimal function of numerous enzymes that are involved in mitochondrial energy metabolism. (Wikipedia) Cardiolipin biosynthesis occurs mainly in the mitochondria, but there also exists an alternative synthesis route for CDP-diacylglycerol that takes place in the endoplasmic reticulum. This second route may supplement this pathway. All membrane-localized enzymes are coloured dark green in the image. First, dihydroxyacetone phosphate (or glycerone phosphate) from glycolysis is used by the cytosolic enzyme glycerol-3-phosphate dehydrogenase [NAD(+)] to synthesize sn-glycerol 3-phosphate. Second, the mitochondrial outer membrane enzyme glycerol-3-phosphate acyltransferase esterifies an acyl-group to the sn-1 position of sn-glycerol 3-phosphate to form 1-acyl-sn-glycerol 3-phosphate (lysophosphatidic acid or LPA). Third, the enzyme 1-acyl-sn-glycerol-3-phosphate acyltransferase converts LPA into phosphatidic acid (PA or 1,2-diacyl-sn-glycerol 3-phosphate) by esterifying an acyl-group to the sn-2 position of the glycerol backbone. PA is then transferred to the inner mitochondrial membrane to continue cardiolipin synthesis. Fourth, magnesium-dependent phosphatidate cytidylyltransferase catalyzes the conversion of PA into CDP-diacylglycerol. Fifth, CDP-diacylglycerol--glycerol-3-phosphate 3-phosphatidyltransferase synthesizes phosphatidylglycerophosphate (PGP). Sixth, phosphatidylglycerophosphatase and protein-tyrosine phosphatase dephosphorylates PGP to form phosphatidylglycerol (PG). Last, cardiolipin synthase catalyzes the synthesis of cardiolipin by transferring a phosphatidyl group from a second CDP-diacylglycerol to PG. It requires a divalent metal cation cofactor. Newly synthesized cardiolipins undergo remodeling, a process carried out by the enzyme tafazzin. A mutated tafazzin gene disrupts this post-synthetic remodeling and causes Barth syndrome (BTHS), an X-linked human disease (PMID: 16973164). BTHS patients seem to lack acyl specificity and consequently, many potential cardiolipin species can exist (PMID: 16226238).

References
PMID 16678169, PMID 21173190, PMID 22409430, PMID 18238778, PMID 16460752, PMID 24549054, PMID 7772607, PMID 14702039, PMID 17974005